AGORA 1.03 Yokenella regensburgei ATCC 43003: Histidine metabolism
Organism: Yokenella regensburgei ATCC 43003
17 reactions and 17 genes.

1. ATP phosphoribosyltransferase (ATPPRT), EC 2.4.2.17
   ATP + 5-Phospho-alpha-D-ribose 1-diphosphate -> Diphosphate + 1-(5-Phosphoribosyl)-ATP  (cytosol)
   Genes: 1002368.3.peg.3907 or 1002368.3.peg.3912

2. phosphoribosyl-ATP pyrophosphatase (PRATPP), EC 3.6.1.31
   H2O + 1-(5-Phosphoribosyl)-ATP -> H+ + Diphosphate + 1-(5-Phosphoribosyl)-AMP  (cytosol)
   Genes: g.23117.CDS.2986 and g.23117.CDS.2986

3. phosphoribosyl-AMP cyclohydrolase (PRAMPC), EC 3.5.4.19
   H2O + 1-(5-Phosphoribosyl)-AMP -> 1-(5-Phosphoribosyl)-5-[(5-phosphoribosylamino)methylideneamino]imidazole-4-carboxamide  (cytosol)
   Genes: g.23117.CDS.2986 and g.23117.CDS.2986

4. 1-(5-phosphoribosyl)-5-[(5-phosphoribosylamino)methylideneamino)imidazole-4-carboxamide isomerase (PRMICI), EC 5.3.1.16
   1-(5-Phosphoribosyl)-5-[(5-phosphoribosylamino)methylideneamino]imidazole-4-carboxamide <-> 5-[(5-phospho-1-deoxyribulos-1-ylamino)methylideneamino]-1-(5-phosphoribosyl)imidazole-4-carboxamide  (cytosol)
   Genes: g.23117.CDS.3296

5. Imidazole-glycerol-3-phosphate synthase (IG3PS), EC 2.4.2.-, 4.1.3.-, 4.3.2.
   L-glutamine + 5-[(5-phospho-1-deoxyribulos-1-ylamino)methylideneamino]-1-(5-phosphoribosyl)imidazole-4-carboxamide -> 5-Amino-1-(5-Phospho-D-ribosyl)imidazole-4-carboxamide + D-erythro-1-(Imidazol-4-yl)glycerol 3-phosphate + L-glutamate(1-) + H+  (cytosol)
   Genes: 1002368.3.peg.3911

6. imidazoleglycerol-phosphate dehydratase (IGPDH), EC 4.2.1.19
   D-erythro-1-(Imidazol-4-yl)glycerol 3-phosphate -> H2O + 3-(Imidazol-4-yl)-2-oxopropyl phosphate  (cytosol)
   Genes: 1002368.3.peg.3910

7. Histidinol-phosphate aminotransferase (EC 2.6.1.9) (HSTPTr)
   2-Oxoglutarate + L-Histidinol phosphate <-> L-glutamate(1-) + 3-(Imidazol-4-yl)-2-oxopropyl phosphate  (cytosol)
   Genes: 1002368.3.peg.3909

8. histidinol-phosphatase (HISTP), EC 3.1.3.15
   H2O + L-Histidinol phosphate -> L-Histidinol + phosphate  (cytosol)
   Genes: 1002368.3.peg.3910

9. histidinol dehydrogenase (HISTD), EC 1.1.1.23
   H2O + L-Histidinol + 2 NAD+ -> 3 H+ + L-histidine + 2 NADH  (cytosol)
   Genes: 1002368.3.peg.3908 or 1002368.3.peg.3914

10. Histidase (HISD)
   L-histidine -> Ammonium + Urocanate  (cytosol)
   Genes: g.23117.CDS.2821

11. Urocanase (URCN), EC 4.2.1.49
   H2O + Urocanate -> 4-Imidazolone-5-propanoate  (cytosol)
   Genes: g.23117.CDS.2925

12. Imidazolonepropionase (IZPN), EC 3.5.2, 3.5.2.7
   4-Imidazolone-5-propanoate + H2O -> N-Formimidoyl-L-glutamate + H+  (cytosol)
   Genes: g.23117.CDS.2681

13. formimidoylglutamase (FGLU), EC 3.5.3.8
   N-Formimidoyl-L-glutamate + H2O + H+ -> Formamide + L-glutamate(1-)  (cytosol)
   Genes: g.23117.CDS.2058 or g.23117.CDS.340

14. Histidine Decarboxylase (HISDC), EC 4.1.1.22, 4.1.1.28
   H+ + L-histidine -> CO2 + histamium  (cytosol)
   Genes: g.23117.CDS.1011

15. L-histidinol:NAD+ oxidoreductase (HISTDOX)
   L-Histidinol + NAD+ <-> H+ + L-Histidinal + NADH  (cytosol)
   Genes: g.23117.CDS.3861 or g.23117.CDS.3861

16. L-histidinal:NAD+ oxidoreductase (HISTLOX)
   H2O + L-Histidinal + NAD+ -> 2 H+ + L-histidine + NADH  (cytosol)
   Genes: g.23117.CDS.3861 or g.23117.CDS.3861

17. Imidazole Acetaldeyde Dehydrogenase (IMACTD), EC 1.2.1.3
   H2O + imidazole-4-acetaldehyde + NAD+ -> 2 H+ + imidazol-4-ylacetate + NADH  (cytosol)
   Genes: g.23117.CDS.1883

Genes: 1002368.3.peg.3907, 1002368.3.peg.3912, g.23117.CDS.2058, g.23117.CDS.340, g.23117.CDS.2821, g.23117.CDS.1011, 1002368.3.peg.3908, 1002368.3.peg.3914, g.23117.CDS.3861, 1002368.3.peg.3910, 1002368.3.peg.3909, 1002368.3.peg.3911, g.23117.CDS.1883, g.23117.CDS.2681, g.23117.CDS.2986, g.23117.CDS.3296, g.23117.CDS.2925